Lactobacillus reuteri strain KLR2007 (Tjmoutinho/Lactobacillus): Methane metabolism
Organism: Limosilactobacillus reuteri
3 reactions and 4 genes.
The model file names no subsystems; reactions are grouped by the subsystem or pathway that their identifiers have in BiGG, VMH, KEGG or MetaCyc, so a group may be only a fragment of its pathway.

reaction | equation | compartment | EC | gene rule | PMID
rxn03644_c: D-arabino-hex-3-ulose-6-phosphate isomerase | D-arabino-6-Phospho-hex-3-ulose <-> D-fructose-6-phosphate | cytosol | 5.3.1.27 | 1598_._298_._peg_._1411 | -
rxn00545_c: ATP:D-fructose-6-phosphate 1-phosphotransferase | ATP + D-fructose-6-phosphate <-> ADP + H+ + D-fructose-1,6-bisphosphate | cytosol | 2.7.1.11 | 1598_._298_._peg_._1996 or 1598_._298_._peg_._428 | -
rxn00786_c: D-fructose-1,6-bisphosphate D-glyceraldehyde-3-phosphate-lyase (glycerone-phosphate-forming) | D-fructose-1,6-bisphosphate <-> Glycerone-phosphate + Glyceraldehyde3-phosphate | cytosol | 4.1.2.13 | 1598_._298_._peg_._35 | -